Pathway: Other glycan degradation - Tolypothrix sp. PCC 7712
KEGG pathway toz00511
Organism: Tolypothrix sp. PCC 7712 (Prokaryotes > Bacteria > Cyanobacteriota > Tolypothrix)
The steps and any description are KEGG's general ones. This genome's genes are matched to them by orthology.
Class: Metabolism > Glycan biosynthesis and metabolism

Genes:
- HGR01_15215: alpha-mannosidase [K01191; EC 3.2.1.24]
- HGR01_34950: bile acid beta-glucosidase [K17108; EC 3.2.1.45]
